Fatty Acid Degradation in Prevotella sp. CAG:520 (metagenomic species pangenome msp_0123)
Subsystem of Gut microbiome atlas model msp_0123, a genome-scale metabolic model of Prevotella sp. CAG:520 (metagenomic species pangenome msp_0123). It holds 9 reactions.
The model file names no subsystems; reactions are grouped by the subsystem or pathway that their identifiers have in BiGG, VMH, KEGG or MetaCyc, so a group may be only a fragment of its pathway.

1. Butanoyl-CoA:oxygen 2-oxidoreductase, EC 1.3.3.6, 1.3.99.2, 1.3.99.3, 1.3.99.-
   Crotonyl-CoA + FADH2 => FAD + Butyryl-CoA  (cytosol)

2. Palmitoyl-CoA:oxygen 2-oxidoreductase, EC 1.3.3.6, 1.3.99.3, 1.3.99.13, 1.3.99.-
   FADH2 + (2E)-Hexadecenoyl-CoA => FAD + Palmitoyl-CoA  (cytosol)

3. Octanoyl-CoA:oxygen 2-oxidoreductase, EC 1.3.3.6, 1.3.99.3, 1.3.99.13, 1.3.99.-
   FADH2 + (2E)-Octenoyl-CoA => FAD + Octanoyl-CoA  (cytosol)

4. Lauroyl-CoA:(acceptor) 2,3-oxidoreductase, EC 1.3.3.6, 1.3.99.3, 1.3.99.13, 1.3.99.-
   FADH2 + (2E)-Dodecenoyl-CoA => FAD + Lauroyl-CoA  (cytosol)

5. Tetradecanoyl-CoA:(acceptor) 2,3-oxidoreductase, EC 1.3.3.6, 1.3.99.3, 1.3.99.13, 1.3.99.-
   FADH2 + (2E)-Tetradecenoyl-CoA => FAD + Myristoyl-CoA  (cytosol)

6. Hexanoyl-CoA:(acceptor) 2,3-oxidoreductase, EC 1.3.3.6, 1.3.99.2, 1.3.99.3, 1.3.99.13, 1.3.99.-
   FADH2 + (2E)-Hexenoyl-CoA => FAD + Hexanoyl-CoA  (cytosol)

7. Decanoyl-CoA:(acceptor) 2,3-oxidoreductase, EC 1.3.3.6, 1.3.99.3, 1.3.99.13, 1.3.99.-
   FADH2 + (2E)-Decenoyl-CoA => FAD + Decanoyl-CoA  (cytosol)

8. primary_alcohol:NAD+ oxidoreductase, EC 1.1.1.1, 1.1.1.71
   NADH + H+ + RCHO => NAD + 1-Alcohol  (cytosol)

9. Rubredoxin:NAD+ oxidoreductase, EC 1.18.1.1, 1.18.1.4
   NAD + Reduced rubredoxin <=> NADH + H+ + Oxidized rubredoxin  (cytosol)